Fatty Acid Biosynthesis (SMP0439619)

Organism: Serratia liquefaciens ATCC 27592
Category: Metabolite Pathway / Metabolic
Propagated by homology from SMP0000919

Summary
The fatty acid biosynthesis starts from acetyl-CoA reacting either with a holo-[acp] through a 3-oxoacyl-[acp] synthase 3 resulting in an acetyl-[acp] or react with hydrogen carbonate through an ATP driven acetyl-CoA carboxylase resulting in a malonyl-CoA. Malonyl-CoA reacts with a holo-acp] through a malonyl-CoA-ACP transacylase resulting in a malonyl-[acp]. This compound can react with a KASI protein resulting in an acetyl-[acp]. A malonyl-[acp] can also react with an acetyl-[acp] through KASI and KASII or with acetyl-CoA through a beta-ketoacyl-ACP synthase to produce an acetoacetyl-[acp]. An acetoacetyl-[acp] is also known as a 3-oxoacyl-[acp]. A 3-oxoacyl-[acp] is reduced through a NDPH mediated 3-oxoacyl-[acp] reductase resulting in a (3R)-3-hydroxyacyl-[acp] (R3 hydroxydecanoyl-[acp]) which can either join the fatty acid metabolism, be dehydrated by an 3R-hydroxymyristoyl-[acp] dehydratase to produce a trans-2-enoyl-[acp] or be dehydrated by a hydroxydecanoyl-[acp] to produce a trans-delta2 decenoyl-[acp]. Trans-2-enoyl-[acp] is reduced by a NADH driven enoyl-[acp] reductase resulting in a 2,3,4-saturated fatty acyl-[acp]. This product then reacts with malonyl-[acp] through KASI and KASII resulting in a holo-acyl carrier protein and a 3- oxoacyl-[acp]. Trans-delta2 decenoyl-[acp] reacts with a 3-hydroxydecanoyl-[acp] dehydrase producing a cis-delta 3-decenoyl-ACP. This product then reacts with KASI to produce a 3-oxo-cis-delta5-dodecenoyl-[acp], which in turn is reduced by a NADPH driven 3-oxoacyl-[acp] resulting in a 3R-hydroxy cis delta5-dodecenoyl-acp. This product is dehydrated by a (3R)-hydroxymyristoyl-[acp] dehydratase resulting in a trans-delta 3- cis-delta 5-dodecenoyl-[acp] which in turn is reduced by a NADH driven enoyl-[acp] reductase resulting in a cis-delta5-dodecenoyl-acp which becomes a metabolite of fatty acid metabolism